One subsystem of ModelinRefCondition_5mta (SystemsBioinformatics/cbmpy), a genome-scale metabolic model of an organism or community that the file does not name: 3 reactions.
The model file names no subsystems; reactions are grouped by the subsystem or pathway that their identifiers have in BiGG, VMH, KEGG or MetaCyc, so a group may be only a fragment of its pathway.

reaction | equation | compartment | EC | gene rule | PMID
glucosylglycerol-phosphate synthase | Glycerol 3-phosphate + ADPglucose -> ADP + H+ + 2-(beta-D-Glucosyl)-sn-glycerol 3-phosphate | cytosol | 2.4.1.213 | - | -
glucosylglycerol 3-phosphatase | H2O + 2-(beta-D-Glucosyl)-sn-glycerol 3-phosphate -> Phosphate + 2-(beta-D-Glucosyl)-sn-glycerol | cytosol | 3.1.3.69 | - | -
alpha-glucosidase | H2O + Maltose -> 2 D-Glucose | cytosol | 3.2.1.20 | - | -

Subsystem: Starch and sucrose metabolism